1262919.0 (lanl/friendlyNets): Phenylalanine, tyrosine and tryptophan biosynthesis
Organism: Prevotella sp. CAG:1092
18 reactions and 15 genes.
The model file names no subsystems; reactions are grouped by the subsystem or pathway that their identifiers have in BiGG, VMH, KEGG or MetaCyc, so a group may be only a fragment of its pathway.

reaction | equation | compartment | EC | gene rule | PMID
rxn01739_c0: ATP:shikimate 3-phosphotransferase | Shikimate + ATP -> 3-phosphoshikimate + ADP + H+ | cytosol | 2.7.1.71 | CCZ12291.1 | -
rxn02476_c0: Phosphoenolpyruvate:3-phosphoshikimate 5-O-(1-carboxyvinyl)-transferase | Phosphoenolpyruvate + 3-phosphoshikimate <-> Phosphate + 5-O--1-Carboxyvinyl-3-phosphoshikimate | cytosol | 2.5.1.19 | CCZ11981.1 | -
rxn01255_c0: 5-O-(1-Carboxyvinyl)-3-phosphoshikimate phosphate-lyase (chorismate-forming) | 5-O--1-Carboxyvinyl-3-phosphoshikimate -> Phosphate + Chorismate | cytosol | 4.2.3.5 | CCZ11849.1 | -
rxn00727_c0: Chorismate pyruvate-lyase (amino-accepting) | Chorismate + L-Glutamine -> Anthranilate + Pyruvate + L-Glutamate + H+ | cytosol | 4.1.3.27 | CCZ11949.1 and CCZ11950.1 | -
rxn00791_c0: N-(5-Phospho-D-ribosyl)anthranilate:pyrophosphate phosphoribosyl-transferase | Anthranilate + PRPP -> PPi + H+ + N-5-phosphoribosyl-anthranilate | cytosol | 2.4.2.18 | CCZ11944.1 | -
rxn02508_c0: N-(5-Phospho-beta-D-ribosyl)anthranilate ketol-isomerase | N-5-phosphoribosyl-anthranilate <-> 1-(2-carboxyphenylamino)-1-deoxyribulose 5-phosphate | cytosol | 5.3.1.24 | CCZ11946.1 | -
rxn02507_c0: 1-(2-Carboxyphenylamino)-1-deoxy-D-ribulose-5-phosphate carboxy-lyase(cyclizing) | H+ + 1-(2-carboxyphenylamino)-1-deoxyribulose 5-phosphate -> H2O + CO2 + Indoleglycerol phosphate | cytosol | 4.1.1.48 | CCZ11945.1 | -
rxn01682_c0: (1S,2R)-1-C-(indol-3-yl)glycerol 3-phosphate D-glyceraldehyde-3-phosphate-lyase | Indoleglycerol phosphate <-> Glyceraldehyde3-phosphate + indol | cytosol | 4.1.2.8, 4.2.1.20 | CCZ11948.1 and CCZ11947.1 | -
rxn00474_c0: L-serine hydro-lyase (adding indole; L-tryptophan-forming) | L-Serine + indol -> L-Tryptophan + H2O | cytosol | 4.2.1.122, 4.2.1.20 | CCZ11948.1 and CCZ11947.1 | -
rxn01256_c0: Chorismate pyruvatemutase | Chorismate -> Prephenate | cytosol | 5.4.99.5 | CCZ12084.1 or CCZ12082.1 | -
rxn01268_c0: Prephenate:NAD+ oxidoreductase(decarboxylating) | Prephenate + NAD -> p-hydroxyphenylpyruvate + NADH + CO2 | cytosol | 1.3.1.12 | CCZ12081.1 or CCZ11981.1 | -
rxn01269_c0: Prephenate:NADP+ oxidoreductase(decarboxylating) | NADP + Prephenate -> NADPH + CO2 + p-hydroxyphenylpyruvate | cytosol | 1.3.1.13 | CCZ12081.1 | -
rxn01000_c0: prephenate hydro-lyase (decarboxylating; phenylpyruvate-forming) | H+ + Prephenate -> Phenylpyruvate + H2O + CO2 | cytosol | 4.2.1.51, 4.2.1.91 | CCZ12084.1 or CCZ12082.1 | -
rxn00726_c0: chorismate pyruvate-lyase (amino-accepting; anthranilate-forming) | NH3 + Chorismate -> H2O + Pyruvate + H+ + Anthranilate | cytosol | 4.1.3.27 | CCZ11949.1 and CCZ11950.1 | -
rxn01740_c0: Shikimate:NADP+ 3-oxidoreductase | NADP + Shikimate <-> 3-Dehydroshikimate + NADPH + H+ | cytosol | 1.1.1.25, 1.1.1.282 | CCZ13695.1 | -
rxn01332_c0: Phosphoenolpyruvate:D-erythrose-4-phosphate C-(1-carboxyvinyl)transferase (phosphate hydrolysing, 2-carboxy-2-oxoethyl-forming) | H2O + Phosphoenolpyruvate + D-Erythrose4-phosphate -> DAHP + Phosphate | cytosol | 2.5.1.54, 4.1.2.15 | CCZ12082.1 | -
rxn02212_c0: 2-Dehydro-3-deoxy-D-arabino-heptonate 7-phosphate phosphate-lyase (cyclyzing) | DAHP -> Phosphate + 5-Dehydroquinate | cytosol | 4.2.3.4 | - | -
rxn02213_c0: 3-Dehydroquinate hydro-lyase | 5-Dehydroquinate -> H2O + 3-Dehydroshikimate | cytosol | 4.2.1.10 | CCZ12322.1 | -

Genes: CCZ11948.1, CCZ11947.1, CCZ12291.1, CCZ12081.1, CCZ11981.1, CCZ11949.1, CCZ11950.1, CCZ12084.1, CCZ12082.1, CCZ13695.1, CCZ11849.1, CCZ11946.1, CCZ11944.1, CCZ12322.1, CCZ11945.1